C5-Branched dibasic acid metabolism in Symbiobacterium thermophilum (strain T / IAM 14863)
Subsystem of Path2Models BMID000000140918, a genome-scale metabolic model of Symbiobacterium thermophilum (strain T / IAM 14863). It holds 5 reactions and 10 genes.
The model assigns no subsystems; reactions are grouped by the KEGG pathway of their KEGG reaction, so a group may be only a fragment of its pathway. Arrows are two-way because the pipeline did not curate directions.

reaction | equation | compartment | EC | gene rule | PMID
R03898 | H2O + citraconate(2-) <-> D-erythro-3-methylmalate(2-) | intracellular | 4.2.1.35 | STH2115 or STH2116 | -
(2R,3S)-3-methylmalate:NAD+ oxidoreductase | NADH(2-) + CO(2) + 2-oxobutanoate <-> D-erythro-3-methylmalate(2-) + NAD(+) | intracellular | 1.1.1.85, 1.1.1.n5 | STH3035 | -
(R)-2-Methylmalate hydro-lyase | H2O + citraconate(2-) <-> D-citramalate(2-) | intracellular | 4.2.1.35 | STH2115 or STH2116 | -
pyruvate:pyruvate acetaldehydetransferase (decarboxylating) | H(+) + 2 pyruvate <-> CO(2) + 2-acetyllactate | intracellular | 2.2.1.6, 4.1.3.18 | STH1014 or STH2684 or STH2689 or MetaCyc_GJMM_2768_MONOMER or MetaCyc_GJMM_2773_MONOMER | -
Itaconate:CoA ligase (ADP-forming) | CoA + itaconate(2-) + ATP <-> itaconyl-CoA(5-) + ADP + phosphate | intracellular | 6.2.1.5 | STH2532 or STH2533 | -